Cardiolipin Biosynthesis CL(i-13:0/18:2(9Z,11Z)/a-15:0/a-21:0)[rac] (SMP0407438)

Organism: Mus musculus
Category: Metabolite Pathway / Metabolic

Description
Cardiolipin (CL) is an important component of the inner mitochondrial membrane where it constitutes about 20% of the total lipid composition. It is essential for the optimal function of numerous enzymes that are involved in mitochondrial energy metabolism (Wikipedia). Cardiolipin biosynthesis occurs mainly in the mitochondria, but there also exists an alternative synthesis route for CDP-diacylglycerol that takes place in the endoplasmic reticulum. This second route may supplement this pathway. All membrane-localized enzymes are coloured dark green in the image. First, dihydroxyacetone phosphate (or glycerone phosphate) from glycolysis is used by the cytosolic enzyme glycerol-3-phosphate dehydrogenase [NAD(+)] to synthesize sn-glycerol 3-phosphate. Second, the mitochondrial outer membrane enzyme glycerol-3-phosphate acyltransferase esterifies an acyl-group to the sn-1 position of sn-glycerol 3-phosphate to form 1-acyl-sn-glycerol 3-phosphate (lysophosphatidic acid or LPA). Third, the enzyme 1-acyl-sn-glycerol-3-phosphate acyltransferase converts LPA into phosphatidic acid (PA or 1,2-diacyl-sn-glycerol 3-phosphate) by esterifying an acyl-group to the sn-2 position of the glycerol backbone. PA is then transferred to the inner mitochondrial membrane to continue cardiolipin synthesis. Fourth, magnesium-dependent phosphatidate cytidylyltransferase catalyzes the conversion of PA into CDP-diacylglycerol. Fifth, CDP-diacylglycerol--glycerol-3-phosphate 3-phosphatidyltransferase synthesizes phosphatidylglycerophosphate (PGP). Sixth, phosphatidylglycerophosphatase and protein-tyrosine phosphatase dephosphorylates PGP to form phosphatidylglycerol (PG). Last, cardiolipin synthase catalyzes the synthesis of cardiolipin by transferring a phosphatidyl group from a second CDP-diacylglycerol to PG. It requires a divalent metal cation cofactor.

Reactions among these elements
1. Dihydroxyacetone phosphate + NADH => Glycerol 3-phosphate + NAD; catalyst: Glycerol-3-phosphate dehydrogenase [NAD(+)], cytoplasmic (Gpd1)
2. Isotridecanoyl-CoA + Glycerol 3-phosphate => Coenzyme A + LysoPA(i-13:0/0:0); catalyst: Glycerol-3-phosphate acyltransferase
3. LysoPA(i-13:0/0:0) + (9Z,11Z)-Octadecadienoyl-CoA => PA(i-13:0/18:2(9Z,11Z)) + Coenzyme A; catalyst: 1-Acyl-sn-glycerol-3-phosphate acyltransferase epsilon
4. Cytidine triphosphate + PA(i-13:0/18:2(9Z,11Z)) => Pyrophosphate + CDP-DG(i-13:0/18:2(9Z,11Z)); catalyst: Phosphatidate cytidylyltransferase 2
5. CDP-DG(i-13:0/18:2(9Z,11Z)) + Glycerol 3-phosphate => PGP(i-13:0/18:2(9Z,11Z)) + Cytidine monophosphate; catalyst: CDP-diacylglycerol--glycerol-3-phosphate 3-phosphatidyltransferase, mitochondrial

Proteins
Glycerol-3-phosphate dehydrogenase [NAD(+)], cytoplasmic (Gpd1, P13707); Glycerol-3-phosphate dehydrogenase [NAD(+)], cytoplasmic (Gpd1, Q5DTS5); 1-Acyl-sn-glycerol-3-phosphate acyltransferase epsilon (Agpat5, Q9D1E8); 1-acyl-sn-glycerol-3-phosphate acyltransferase epsilon (Agpat5, Q8CGN6); Phosphatidate cytidylyltransferase 2 (Cds2, Q99L43); Phosphatidate cytidylyltransferase 2 (Cds2, Q6NSU1); CDP-diacylglycerol--glycerol-3-phosphate 3-phosphatidyltransferase, mitochondrial (Pgs1, Q8BHF7); CDP-diacylglycerol--glycerol-3-phosphate 3-phosphatidyltransferase, mitochondrial (Pgs1, Q8R4R7); Phosphatidylglycerophosphatase and protein-tyrosine phosphatase 1 (Ptpmt1, Q66GT5); Phosphatidylglycerophosphatase and protein-tyrosine phosphatase 1 (Ptpmt1, Q9D622); Glycerol-3-phosphate acyltransferase; Cardiolipin synthase

Genes in the diagram
Gpam, Crls1

Metabolites
(9Z,11Z)-Octadecadienoyl-CoA; CDP-DG(a-15:0/a-21:0); CDP-DG(i-13:0/18:2(9Z,11Z)); Coenzyme A; Cytidine monophosphate; Cytidine triphosphate; Dihydroxyacetone phosphate; Glycerol 3-phosphate; Hydrogen Ion; Isotridecanoyl-CoA; LysoPA(i-13:0/0:0); NAD; NADH; PA(i-13:0/18:2(9Z,11Z)); PG(16:0/16:0); PGP(i-13:0/18:2(9Z,11Z)); Phosphate; Pyrophosphate; Water

References
PMID 3027100, PMID 3755721, PMID 3015943, PMID 1721057, PMID 16682971, PMID 16141072